Cardiolipin Biosynthesis CL(14:0/14:0/14:0/26:1(11Z)) (SMP0007225, PW008083)

Organism: Saccharomyces cerevisiae
Category: Metabolite Pathway / Metabolic

Summary
The biosynthesis of cardiolipin (CL) begins in the endoplasmic reticulum. Glycerone phosphate interacts with an NADPH resulting in the release of NADP and glycerol 3-phosphate. Glycerol 3-phosphate reacts with glycerol-3-phosphate O-acyltransferase resulting in the release of 1-acyl-sn-glycerol 3-phosphate (lysophosphatidic acid or LysoPA). The resulting compound reacts with an acyl-CoA via lysophosphatidate acyltransferase, resulting in the release of a phosphatidic acid (PA or 1,2-diacyl-sn-glycerol 3-phosphate). Phosphatidic acid is transported to the mitochondrial outer membrane. Once in, it gets transported into the mitochondrial inner membrane. The phosphatidic acid reacts with cytidine triphosphate through a phosphatidate cytidyltransferase resulting in the release of a CDP-diacylglycerol (CDP-DG). The resulting compound reacts with a glycerol 3-phosphate through a CDP-diacylglycerol-glycerol-3-phosphate 3-phosphatidyltransferase resulting in the release of cytidine monophosphate and phosphatidylglycerophosphate (PGP). PGP reacts with phosphatidylglycerophosphatase GEP4 resulting in the release of phosphatidylglycerol (PG). PG reacts with a CDP-DG through a cardiolipin synthase resulting in the release of CL and cytidine monophosphate. Cardiolipin remodelling begins with the removal of an acyl chain to form 1-monolysocardiolipin (1-MLCL) via the lipase Cld1p. This is followed by the enzyme Taz1p transferring an acyl chain from a phospholipid (e.g. phosphatidylcholine) to reform cardiolipin.

Proteins
Glycerol-3-phosphate O-acyltransferase 2 (GPT2, P36148); Glycerol-3-phosphate O-acyltransferase 1 (SCT1, P32784); acyl-CoA:lyso-phospholipid acyltransferase (ALE1, Q08548); Probable 1-acyl-sn-glycerol-3-phosphate acyltransferase (SLC1, P33333); Lipase 4 (TGL4, P36165); Lysophosphatidic acid:oleoyl-CoA acyltransferase 1 (LOA1, Q06508); Lipase 5 (TGL5, Q12043); CDP-diacylglycerol--glycerol-3-phosphate 3-phosphatidyltransferase (PGS1, P25578); Phosphatidate cytidylyltransferase, mitochondrial (TAM41, P53230); Phosphatidylglycerophosphatase GEP4, mitochondrial (GEP4, P38812); Protein UPS1, mitochondrial (UPS1, Q05776); Mitochondrial distribution and morphology protein 34 (MDM34, P53083); Phosphatidate cytidylyltransferase (CDS1, P38221); Mitochondrial distribution and morphology protein 35 (MDM35, O60200); Maintenance of mitochondrial morphology protein 1 (MMM1, P41800); Mitochondrial distribution and morphology protein 10 (MDM10, P18409); Mitochondrial distribution and morphology protein 12 (MDM12, Q92328); Cardiolipin synthase (CMP-forming) (CRD1, Q07560); lipase Cldp1 (CENPK1137D_3078, N1P9W4); transacylase Taz1p (CENPK1137D_1833, N1NWI7)

Metabolites
(2E)-Hexadecenoyl-CoA; 1-MLCL(0:0/14:0/14:0/14:0); 1-palmitoylglycerol 3-phosphate; 2-MLCL(14:0/14:0/14:0/0:0); CDP-DG(14:0/14:0); CDP-DG(14:0/26:1(11Z)); CL(14:0/14:0/14:0/26:1(11Z)); Coenzyme A; Cytidine monophosphate; Cytidine triphosphate; Glycerol 3-phosphate; Glycerone phosphate; Hydrogen Ion; NADP; NADPH; PA(14:0/14:0); PG(14:0/14:0); PGP(14:0/14:0); Palmityl-CoA; Phosphate; Pyrophosphate; Water

Reactions and transport
1. Hydrogen Ion + Glycerone phosphate + NADPH => NADP + Glycerol 3-phosphate
2. (2E)-Hexadecenoyl-CoA + Glycerol 3-phosphate => Coenzyme A + 1-palmitoylglycerol 3-phosphate; enzyme: Glycerol-3-phosphate O-acyltransferase (GPT2, SCT1)
3. Palmityl-CoA + 1-palmitoylglycerol 3-phosphate => Coenzyme A + PA(14:0/14:0); enzyme: oleoyl-CoA: lysophosphatidate acyltransferase (LOA1, ALE1, TGL4, SLC1, TGL5)
4. Transport: PA(14:0/14:0) [Mitochondrial Outer Membrane] => PA(14:0/14:0) [Inner Membrane]; transporter: Ups1/Mdm35p heterodimer (UPS1, MDM35)
5. Transport: PA(14:0/14:0) [Endoplasmic Reticulum] => PA(14:0/14:0) [Mitochondrial Outer Membrane]; transporter: ERMES COMPLEX (MMM1, MDM12, MDM10, MDM34)
6. PA(14:0/14:0) + Cytidine triphosphate + Hydrogen Ion => CDP-DG(14:0/14:0) + Pyrophosphate; enzyme: Phosphatidate cytidylyltransferase (CDS1, TAM41); EC 2.7.7.41
7. CDP-DG(14:0/14:0) + Glycerol 3-phosphate => Cytidine monophosphate + Hydrogen Ion + PGP(14:0/14:0); enzyme: CDP-diacylglycerol--glycerol-3-phosphate 3-phosphatidyltransferase (PGS1); EC 2.7.8.5
8. Water + PGP(14:0/14:0) => PG(14:0/14:0) + Phosphate; enzyme: Phosphatidylglycerophosphatase GEP4, mitochondrial (GEP4); EC 3.1.3.27
9. CDP-DG(14:0/26:1(11Z)) + PG(14:0/14:0) => Cytidine monophosphate + CL(14:0/14:0/14:0/26:1(11Z)) + Hydrogen Ion; enzyme: Cardiolipin synthase (CMP-forming) (CRD1); EC 2.7.8.41
10. CL(14:0/14:0/14:0/26:1(11Z)) => CL(14:0/14:0/14:0/26:1(11Z)) (the change is not specified)
11. CL(14:0/14:0/14:0/26:1(11Z)) => 1-MLCL(0:0/14:0/14:0/14:0); enzyme: lipase Cldp1 (CENPK1137D_3078)
12. 1-MLCL(0:0/14:0/14:0/14:0) => 2-MLCL(14:0/14:0/14:0/0:0)
13. 2-MLCL(14:0/14:0/14:0/0:0) => 2-MLCL(14:0/14:0/14:0/0:0) (the change is not specified)
14. 2-MLCL(14:0/14:0/14:0/0:0) => CL(14:0/14:0/14:0/26:1(11Z)); enzyme: transacylase Taz1p (CENPK1137D_1833)

References
PMID 8196651, PMID 7961476, PMID 15210723, PMID 7476212, PMID 8789261, PMID 9169874, PMID 11544256, PMID 8196765, PMID 24374639, PMID 7608137, PMID 1332308, PMID 8972579, PMID 8203164